A KEGG organism pathway
Organism: Labrenzia sp. CP4 (Prokaryotes > Bacteria > Alphaproteobacteria > Labrenzia)
Genes are placed on KEGG's reference pathway by orthology. The organism may not use every step.
Only part of this genome's gene assignments is listed here.

[Genes]
* ACP90_03515: 16S ribosomal RNA [K01977]
* ACP90_12785: 50S ribosomal protein L17 [K02879]
* rplB (ACP90_12675): large subunit ribosomal protein L2 [K02886]
* rplT (ACP90_01565): large subunit ribosomal protein L20 [K02887]
* ACP90_12750: 50S ribosomal protein L30 [K02907]
* rpmE (ACP90_04685): large subunit ribosomal protein L31 [K02909]
* rpsJ (ACP90_12655): small subunit ribosomal protein S10 [K02946]
* ACP90_26105: 30S ribosomal protein S15 [K02956]
* ACP90_10975: 30S ribosomal protein S4 [K02986]

The pathway described above: Ribosome - Labrenzia sp. CP4
KEGG pathway lap03010
Class: Genetic Information Processing > Translation
